Pathway: Thiamine metabolism - Brucella canis SVA13
KEGG pathway bcas00730
Organism: Brucella canis SVA13 (Prokaryotes > Bacteria > Alphaproteobacteria > Brucella)
Projected from a reference pathway through KEGG orthologs, so not all of it need apply to this organism.
Class: Metabolism > Metabolism of cofactors and vitamins

## Thiamine salvage pathway, HMP/HET => TMP (module M00899, partly present)
1) 5-(2-Hydroxyethyl)-4-methylthiazole => 4-Methyl-5-(2-phosphooxyethyl)thiazole. Reaction R04448. No gene is listed for this step.
2) New starting compound: 4-Amino-5-hydroxymethyl-2-methylpyrimidine => 4-Amino-2-methyl-5-(phosphooxymethyl)pyrimidine. ATP + 4-Amino-5-hydroxymethyl-2-methylpyrimidine <=> ADP + 4-Amino-2-methyl-5-(phosphooxymethyl)pyrimidine (R03471, EC 2.7.1.49). Catalysed by hydroxymethylpyrimidine/phosphomethylpyrimidine kinase: DA85_01055.
3) 4-Amino-2-methyl-5-(phosphooxymethyl)pyrimidine => 4-Amino-5-hydroxymethyl-2-methylpyrimidine diphosphate. ATP + 4-Amino-2-methyl-5-(phosphooxymethyl)pyrimidine <=> ADP + 4-Amino-5-hydroxymethyl-2-methylpyrimidine diphosphate (R04509, EC 2.7.4.7). Catalysed by hydroxymethylpyrimidine/phosphomethylpyrimidine kinase: DA85_01055.
4) 4-Amino-5-hydroxymethyl-2-methylpyrimidine diphosphate + 4-Methyl-5-(2-phosphooxyethyl)thiazole => Thiamin monophosphate. 4-Amino-5-hydroxymethyl-2-methylpyrimidine diphosphate + 4-Methyl-5-(2-phosphooxyethyl)thiazole <=> Diphosphate + Thiamin monophosphate (R03223, EC 2.5.1.3). Catalysed by thiamine-phosphate pyrophosphorylase: DA85_01035, DA85_08220.

## Further reactions
* 1-Deoxy-D-xylulose 5-phosphate + Iminoglycine + Thiocarboxy-[sulfur-carrier protein] => 2-[(2R,5Z)-2-Carboxy-4-methylthiazol-5(2H)-ylidene]ethyl phosphate. 1-Deoxy-D-xylulose 5-phosphate + Iminoglycine + Thiocarboxy-[sulfur-carrier protein] <=> 2-[(2R,5Z)-2-Carboxy-4-methylthiazol-5(2H)-ylidene]ethyl phosphate + Sulfur-carrier protein + 2 H2O (R10247, EC 2.8.1.10). Catalysed by thiazole synthase: DA85_01040.
* 4-Amino-5-hydroxymethyl-2-methylpyrimidine diphosphate + 2-(2-Carboxy-4-methylthiazol-5-yl)ethyl phosphate => Thiamin monophosphate. 4-Amino-5-hydroxymethyl-2-methylpyrimidine diphosphate + 2-(2-Carboxy-4-methylthiazol-5-yl)ethyl phosphate <=> Thiamin monophosphate + Diphosphate + CO2 (R10712, EC 2.5.1.3). Catalysed by thiamine-phosphate pyrophosphorylase: DA85_01035, DA85_08220.
* Glycine => Iminoglycine. Glycine + Oxygen <=> Iminoglycine + Hydrogen peroxide (R07463, EC 1.4.3.19). Catalysed by glycine oxidase: DA85_01050.
* Thiamin monophosphate => Thiamine. Thiamin monophosphate + H2O <=> Thiamine + Orthophosphate (R02135, EC 3.1.3.1). Catalysed by alkaline phosphatase: DA85_05740.
* Thiamine => Thiamin diphosphate. ATP + Thiamine <=> AMP + Thiamin diphosphate (R00619, EC 2.7.6.2). Catalysed by thiamine pyrophosphokinase: DA85_08435.
* Thiamin diphosphate => Thiamin triphosphate. Thiamin diphosphate + ADP <=> Thiamin triphosphate + AMP (R11319, EC 2.7.4.3). Catalysed by adenylate kinase: DA85_03445, DA85_05805.
* Thiamine => 4-Amino-5-hydroxymethyl-2-methylpyrimidine + 5-(2-Hydroxyethyl)-4-methylthiazole. Thiamine + H2O <=> 4-Amino-5-hydroxymethyl-2-methylpyrimidine + 5-(2-Hydroxyethyl)-4-methylthiazole + H+ (R02133, EC 3.5.99.2). Catalysed by thiaminase (transcriptional activator TenA): DA85_01025.
* 4-Amino-5-aminomethyl-2-methylpyrimidine => 4-Amino-5-hydroxymethyl-2-methylpyrimidine. 4-Amino-5-aminomethyl-2-methylpyrimidine + H2O <=> 4-Amino-5-hydroxymethyl-2-methylpyrimidine + Ammonia (R09993, EC 3.5.99.2). Catalysed by thiaminase (transcriptional activator TenA): DA85_01025.
* D-Glyceraldehyde 3-phosphate + Pyruvate => 1-Deoxy-D-xylulose 5-phosphate. Pyruvate + D-Glyceraldehyde 3-phosphate <=> 1-Deoxy-D-xylulose 5-phosphate + CO2 (R05636, EC 2.2.1.7). Catalysed by 1-deoxy-D-xylulose-5-phosphate synthase: DA85_02080.
* [Enzyme]-cysteine + L-Cysteine => [Enzyme]-S-sulfanylcysteine. [Enzyme]-cysteine + L-Cysteine <=> [Enzyme]-S-sulfanylcysteine + L-Alanine (R07460, EC 2.8.1.7). Catalysed by cysteine desulfurase: DA85_04425.
